Pyrimidine catabolism in Bacteroides vulgatus ERR2221206
Subsystem of AGORA2 Bacteroides vulgatus ERR2221206, a genome-scale metabolic model of Bacteroides vulgatus ERR2221206, version 2.01. It holds 9 reactions and 7 genes.

1. DCMP Deaminase, EC 3.5.4.12
   dCMP + H2O + H+ <=> dUMP + Ammonium  (cytosol)
   Genes: ERR2221206.contigs.RAST.CDS.2856

2. 5-Nucleotidase (dUMP), EC 3.1.3.5, 3.1.3.89
   dUMP + H2O => Deoxyuridine + phosphate  (cytosol)
   Genes: (ERR2221206.contigs.RAST.CDS.683 or ERR2221206.contigs.RAST.CDS.3678 or ERR2221206.contigs.RAST.CDS.682) or ERR2221206.contigs.RAST.CDS.2156

3. DUTP Diphosphatase, EC 3.6.1.-, 3.6.1.23, 3.6.1.9
   dUTP + H2O => dUMP + H+ + Diphosphate  (cytosol)
   Genes: ERR2221206.contigs.RAST.CDS.2666

4. 5-Nucleotidase (UMP), EC 3.1.3.5
   H2O + UMP => phosphate + Uridine  (cytosol)
   Genes: ERR2221206.contigs.RAST.CDS.3678 or ERR2221206.contigs.RAST.CDS.683 or ERR2221206.contigs.RAST.CDS.682

5. 5-Nucleotidase (dCMP), EC 3.1.3.5, 3.1.3.89
   dCMP + H2O => Deoxycytidine + phosphate  (cytosol)
   Genes: ERR2221206.contigs.RAST.CDS.3678 or ERR2221206.contigs.RAST.CDS.683 or ERR2221206.contigs.RAST.CDS.682

6. Deoxycytidine Deaminase, EC 3.5.4.5
   Deoxycytidine + H2O + H+ => Deoxyuridine + Ammonium  (cytosol)
   Genes: ERR2221206.contigs.RAST.CDS.2958

7. 5-Nucleotidase (CMP), EC 3.1.3.5, 3.1.3.91
   CMP + H2O => Cytidine + phosphate  (cytosol)
   Genes: ERR2221206.contigs.RAST.CDS.683 or ERR2221206.contigs.RAST.CDS.3678 or ERR2221206.contigs.RAST.CDS.682

8. Cytidine Deaminase, EC 3.5.4.5
   Cytidine + H2O + H+ => Ammonium + Uridine  (cytosol)
   Genes: ERR2221206.contigs.RAST.CDS.2958

9. 5-Nucleotidase (dTMP), EC 3.1.3.35, 3.1.3.5, 3.1.3.89
   dTMP + H2O => phosphate + Thymidine  (cytosol)
   Genes: ERR2221206.contigs.RAST.CDS.683 or ERR2221206.contigs.RAST.CDS.3678 or ERR2221206.contigs.RAST.CDS.682